A KEGG organism pathway
Organism: Sphingomonas xanthus (Prokaryotes > Bacteria > Alphaproteobacteria > Sphingomonas) (part 1 of 6)
Genes are placed on KEGG's reference pathway by orthology. The organism may not use every step.

Reaction sequence 1
1. Acetyl-[acyl-carrier protein] + Malonyl-[acyl-carrier protein] <=> Acetoacetyl-[acp]. Acetyl-[acyl-carrier protein] + Malonyl-[acyl-carrier protein] <=> Acetoacetyl-[acp] + CO2 + Acyl-carrier protein (R04355, EC 2.3.1.179). Catalysed by 3-oxoacyl-[acyl-carrier-protein] synthase II: fabF (FMM02_02130).
2. Acetoacetyl-[acp] <=> (3R)-3-Hydroxybutanoyl-[acyl-carrier protein]. (3R)-3-Hydroxybutanoyl-[acyl-carrier protein] + NADP+ <=> Acetoacetyl-[acp] + NADPH + H+ (R04533, EC 1.1.1.100). Catalysed by 3-oxoacyl-[acyl-carrier protein] reductase: fabG (FMM02_02535), FMM02_04405.
3. (3R)-3-Hydroxybutanoyl-[acyl-carrier protein] <=> But-2-enoyl-[acyl-carrier protein]. (3R)-3-Hydroxybutanoyl-[acyl-carrier protein] <=> But-2-enoyl-[acyl-carrier protein] + H2O (R04428, EC 4.2.1.59). Catalysed by 3-hydroxyacyl-[acyl-carrier-protein] dehydratase: fabZ (FMM02_00760).
4. But-2-enoyl-[acyl-carrier protein] <=> Butyryl-[acp]. Butyryl-[acp] + NAD+ <=> But-2-enoyl-[acyl-carrier protein] + NADH + H+ (R04429, EC 1.3.1.9). Catalysed by enoyl-[acyl-carrier protein] reductase I: fabI (FMM02_07615); enoyl-[acyl-carrier protein] reductase II: FMM02_04240. Alternatively: Butyryl-[acp] + NADP+ <=> But-2-enoyl-[acyl-carrier protein] + NADPH + H+ (R04430, EC 1.3.1.10). Catalysed by enoyl-[acyl-carrier protein] reductase I: fabI.
5. Butyryl-[acp] + Malonyl-[acyl-carrier protein] <=> 3-Oxohexanoyl-[acp]. Butyryl-[acp] + Malonyl-[acyl-carrier protein] <=> 3-Oxohexanoyl-[acp] + CO2 + Acyl-carrier protein (R04952, EC 2.3.1.179). Catalysed by 3-oxoacyl-[acyl-carrier-protein] synthase II: fabF.
6. 3-Oxohexanoyl-[acp] <=> (3R)-3-Hydroxyhexanoyl-[acyl-carrier protein]. (3R)-3-Hydroxyhexanoyl-[acyl-carrier protein] + NADP+ <=> 3-Oxohexanoyl-[acp] + NADPH + H+ (R04953, EC 1.1.1.100). Catalysed by 3-oxoacyl-[acyl-carrier protein] reductase: fabG, FMM02_04405.
7. (3R)-3-Hydroxyhexanoyl-[acyl-carrier protein] <=> trans-Hex-2-enoyl-[acp]. (3R)-3-Hydroxyhexanoyl-[acyl-carrier protein] <=> trans-Hex-2-enoyl-[acp] + H2O (R04954, EC 4.2.1.59). Catalysed by 3-hydroxyacyl-[acyl-carrier-protein] dehydratase: fabZ.
8. trans-Hex-2-enoyl-[acp] <=> Hexanoyl-[acp]. Hexanoyl-[acp] + NAD+ <=> trans-Hex-2-enoyl-[acp] + NADH + H+ (R04955, EC 1.3.1.9). Catalysed by enoyl-[acyl-carrier protein] reductase I: fabI; enoyl-[acyl-carrier protein] reductase II: FMM02_04240. Alternatively: Hexanoyl-[acp] + NADP+ <=> trans-Hex-2-enoyl-[acp] + NADPH + H+ (R04956, EC 1.3.1.10). Catalysed by enoyl-[acyl-carrier protein] reductase I: fabI.
9. Hexanoyl-[acp] + Malonyl-[acyl-carrier protein] <=> 3-Oxooctanoyl-[acp]. Hexanoyl-[acp] + Malonyl-[acyl-carrier protein] <=> 3-Oxooctanoyl-[acp] + CO2 + Acyl-carrier protein (R04957, EC 2.3.1.179). Catalysed by 3-oxoacyl-[acyl-carrier-protein] synthase II: fabF.
10. 3-Oxooctanoyl-[acp] <=> (3R)-3-Hydroxyoctanoyl-[acyl-carrier protein]. (3R)-3-Hydroxyoctanoyl-[acyl-carrier protein] + NADP+ <=> 3-Oxooctanoyl-[acp] + NADPH + H+ (R04536, EC 1.1.1.100). Catalysed by 3-oxoacyl-[acyl-carrier protein] reductase: fabG, FMM02_04405.
11. (3R)-3-Hydroxyoctanoyl-[acyl-carrier protein] <=> trans-Oct-2-enoyl-[acp]. (3R)-3-Hydroxyoctanoyl-[acyl-carrier protein] <=> trans-Oct-2-enoyl-[acp] + H2O (R04537, EC 4.2.1.59). Catalysed by 3-hydroxyacyl-[acyl-carrier-protein] dehydratase: fabZ.
12. trans-Oct-2-enoyl-[acp] <=> Octanoyl-[acp]. Octanoyl-[acp] + NAD+ <=> trans-Oct-2-enoyl-[acp] + NADH + H+ (R04958, EC 1.3.1.9). Catalysed by enoyl-[acyl-carrier protein] reductase I: fabI; enoyl-[acyl-carrier protein] reductase II: FMM02_04240. Alternatively: Octanoyl-[acp] + NADP+ <=> trans-Oct-2-enoyl-[acp] + NADPH + H+ (R04959, EC 1.3.1.10). Catalysed by enoyl-[acyl-carrier protein] reductase I: fabI.
13. Octanoyl-[acp] + Malonyl-[acyl-carrier protein] <=> 3-Oxodecanoyl-[acp]. Octanoyl-[acp] + Malonyl-[acyl-carrier protein] <=> 3-Oxodecanoyl-[acp] + CO2 + Acyl-carrier protein (R04960, EC 2.3.1.179). Catalysed by 3-oxoacyl-[acyl-carrier-protein] synthase II: fabF.
14. 3-Oxodecanoyl-[acp] <=> (3R)-3-Hydroxydecanoyl-[acyl-carrier protein]. (3R)-3-Hydroxydecanoyl-[acyl-carrier protein] + NADP+ <=> 3-Oxodecanoyl-[acp] + NADPH (R04534, EC 1.1.1.100). Catalysed by 3-oxoacyl-[acyl-carrier protein] reductase: fabG, FMM02_04405.
15. (3R)-3-Hydroxydecanoyl-[acyl-carrier protein] <=> trans-Dec-2-enoyl-[acp]. (3R)-3-Hydroxydecanoyl-[acyl-carrier protein] <=> trans-Dec-2-enoyl-[acp] + H2O (R04535, EC 4.2.1.59). Catalysed by 3-hydroxyacyl-[acyl-carrier-protein] dehydratase: fabZ.
16. trans-Dec-2-enoyl-[acp] <=> Decanoyl-[acp]. Decanoyl-[acp] + NAD+ <=> trans-Dec-2-enoyl-[acp] + NADH + H+ (R04961, EC 1.3.1.9). Catalysed by enoyl-[acyl-carrier protein] reductase I: fabI; enoyl-[acyl-carrier protein] reductase II: FMM02_04240. Alternatively: Decanoyl-[acp] + NADP+ <=> trans-Dec-2-enoyl-[acp] + NADPH + H+ (R04962, EC 1.3.1.10). Catalysed by enoyl-[acyl-carrier protein] reductase I: fabI.
17. Decanoyl-[acp] + Malonyl-[acyl-carrier protein] <=> 3-Oxododecanoyl-[acp]. Decanoyl-[acp] + Malonyl-[acyl-carrier protein] <=> 3-Oxododecanoyl-[acp] + CO2 + Acyl-carrier protein (R04963, EC 2.3.1.179). Catalysed by 3-oxoacyl-[acyl-carrier-protein] synthase II: fabF.
18. 3-Oxododecanoyl-[acp] <=> (3R)-3-Hydroxydodecanoyl-[acyl-carrier protein]. (3R)-3-Hydroxydodecanoyl-[acyl-carrier protein] + NADP+ <=> 3-Oxododecanoyl-[acp] + NADPH + H+ (R04964, EC 1.1.1.100). Catalysed by 3-oxoacyl-[acyl-carrier protein] reductase: fabG, FMM02_04405.
19. (3R)-3-Hydroxydodecanoyl-[acyl-carrier protein] <=> trans-Dodec-2-enoyl-[acp]. (3R)-3-Hydroxydodecanoyl-[acyl-carrier protein] <=> trans-Dodec-2-enoyl-[acp] + H2O (R04965, EC 4.2.1.59). Catalysed by 3-hydroxyacyl-[acyl-carrier-protein] dehydratase: fabZ.
20. trans-Dodec-2-enoyl-[acp] <=> Dodecanoyl-[acyl-carrier protein]. Dodecanoyl-[acyl-carrier protein] + NAD+ <=> trans-Dodec-2-enoyl-[acp] + NADH + H+ (R04724, EC 1.3.1.9). Catalysed by enoyl-[acyl-carrier protein] reductase I: fabI; enoyl-[acyl-carrier protein] reductase II: FMM02_04240. Alternatively: Dodecanoyl-[acyl-carrier protein] + NADP+ <=> trans-Dodec-2-enoyl-[acp] + NADPH + H+ (R04725, EC 1.3.1.10). Catalysed by enoyl-[acyl-carrier protein] reductase I: fabI.
21. Dodecanoyl-[acyl-carrier protein] + Malonyl-[acyl-carrier protein] <=> 3-Oxotetradecanoyl-[acp]. Dodecanoyl-[acyl-carrier protein] + Malonyl-[acyl-carrier protein] <=> 3-Oxotetradecanoyl-[acp] + CO2 + Acyl-carrier protein (R04726, EC 2.3.1.179). Catalysed by 3-oxoacyl-[acyl-carrier-protein] synthase II: fabF.
22. 3-Oxotetradecanoyl-[acp] <=> (3R)-3-Hydroxytetradecanoyl-[acyl-carrier protein]. (3R)-3-Hydroxytetradecanoyl-[acyl-carrier protein] + NADP+ <=> 3-Oxotetradecanoyl-[acp] + NADPH + H+ (R04566, EC 1.1.1.100). Catalysed by 3-oxoacyl-[acyl-carrier protein] reductase: fabG, FMM02_04405.
23. (3R)-3-Hydroxytetradecanoyl-[acyl-carrier protein] <=> trans-Tetradec-2-enoyl-[acp]. (3R)-3-Hydroxytetradecanoyl-[acyl-carrier protein] <=> trans-Tetradec-2-enoyl-[acp] + H2O (R04568, EC 4.2.1.59). Catalysed by 3-hydroxyacyl-[acyl-carrier-protein] dehydratase: fabZ.
24. trans-Tetradec-2-enoyl-[acp] <=> Tetradecanoyl-[acp]. Tetradecanoyl-[acp] + NAD+ <=> trans-Tetradec-2-enoyl-[acp] + NADH + H+ (R04966, EC 1.3.1.9). Catalysed by enoyl-[acyl-carrier protein] reductase I: fabI; enoyl-[acyl-carrier protein] reductase II: FMM02_04240. Alternatively: Tetradecanoyl-[acp] + NADP+ <=> trans-Tetradec-2-enoyl-[acp] + NADPH + H+ (R04967, EC 1.3.1.10). Catalysed by enoyl-[acyl-carrier protein] reductase I: fabI.
25. Tetradecanoyl-[acp] + Malonyl-[acyl-carrier protein] <=> 3-Oxohexadecanoyl-[acp]. Tetradecanoyl-[acp] + Malonyl-[acyl-carrier protein] <=> 3-Oxohexadecanoyl-[acp] + CO2 + Acyl-carrier protein (R04968, EC 2.3.1.179). Catalysed by 3-oxoacyl-[acyl-carrier-protein] synthase II: fabF.
26. 3-Oxohexadecanoyl-[acp] <=> (3R)-3-Hydroxypalmitoyl-[acyl-carrier protein]. (3R)-3-Hydroxypalmitoyl-[acyl-carrier protein] + NADP+ <=> 3-Oxohexadecanoyl-[acp] + NADPH + H+ (R04543, EC 1.1.1.100). Catalysed by 3-oxoacyl-[acyl-carrier protein] reductase: fabG, FMM02_04405.
27. (3R)-3-Hydroxypalmitoyl-[acyl-carrier protein] <=> trans-Hexadec-2-enoyl-[acp]. (3R)-3-Hydroxypalmitoyl-[acyl-carrier protein] <=> trans-Hexadec-2-enoyl-[acp] + H2O (R04544, EC 4.2.1.59). Catalysed by 3-hydroxyacyl-[acyl-carrier-protein] dehydratase: fabZ.
28. trans-Hexadec-2-enoyl-[acp] <=> Hexadecanoyl-[acp]. Hexadecanoyl-[acp] + NAD+ <=> trans-Hexadec-2-enoyl-[acp] + NADH + H+ (R04969, EC 1.3.1.9). Catalysed by enoyl-[acyl-carrier protein] reductase I: fabI; enoyl-[acyl-carrier protein] reductase II: FMM02_04240. Alternatively: Hexadecanoyl-[acp] + NADP+ <=> trans-Hexadec-2-enoyl-[acp] + NADPH + H+ (R04970, EC 1.3.1.10). Catalysed by enoyl-[acyl-carrier protein] reductase I: fabI.

Reaction sequence 2
1. Palmitoyl-CoA <=> trans-Hexadec-2-enoyl-CoA. Palmitoyl-CoA + FAD <=> trans-Hexadec-2-enoyl-CoA + FADH2 (R01279, EC 1.3.8.7). Catalysed by acyl-CoA dehydrogenase: FMM02_03050, FMM02_10735.
2. trans-Hexadec-2-enoyl-CoA <=> (S)-3-Hydroxyhexadecanoyl-CoA. (S)-3-Hydroxyhexadecanoyl-CoA <=> trans-Hexadec-2-enoyl-CoA + H2O (R04738, EC 4.2.1.17). Catalysed by enoyl-CoA hydratase: FMM02_08475.
3. (S)-3-Hydroxyhexadecanoyl-CoA <=> 3-Oxopalmitoyl-CoA. (S)-3-Hydroxyhexadecanoyl-CoA + NAD+ <=> 3-Oxopalmitoyl-CoA + NADH + H+ (R04737, EC 1.1.1.35). Catalysed by 3-hydroxyacyl-CoA dehydrogenase: FMM02_03035.
4. 3-Oxopalmitoyl-CoA <=> Tetradecanoyl-CoA + Acetyl-CoA. Tetradecanoyl-CoA + Acetyl-CoA <=> CoA + 3-Oxopalmitoyl-CoA (R03991, EC 2.3.1.16). Catalysed by acetyl-CoA acyltransferase: FMM02_06920, FMM02_09825.
5. Tetradecanoyl-CoA <=> trans-Tetradec-2-enoyl-CoA. Tetradecanoyl-CoA + FAD <=> trans-Tetradec-2-enoyl-CoA + FADH2 (R03990, EC 1.3.8.7). Catalysed by acyl-CoA dehydrogenase: FMM02_03050, FMM02_10735.
6. trans-Tetradec-2-enoyl-CoA <=> (S)-3-Hydroxytetradecanoyl-CoA. (S)-3-Hydroxytetradecanoyl-CoA <=> trans-Tetradec-2-enoyl-CoA + H2O (R04740, EC 4.2.1.17). Catalysed by enoyl-CoA hydratase: FMM02_08475.
7. (S)-3-Hydroxytetradecanoyl-CoA <=> 3-Oxotetradecanoyl-CoA. (S)-3-Hydroxytetradecanoyl-CoA + NAD+ <=> 3-Oxotetradecanoyl-CoA + NADH (R04739, EC 1.1.1.35). Catalysed by 3-hydroxyacyl-CoA dehydrogenase: FMM02_03035.
8. 3-Oxotetradecanoyl-CoA <=> Lauroyl-CoA + Acetyl-CoA. Lauroyl-CoA + Acetyl-CoA <=> CoA + 3-Oxotetradecanoyl-CoA (R03858, EC 2.3.1.16). Catalysed by acetyl-CoA acyltransferase: FMM02_06920, FMM02_09825.
9. Lauroyl-CoA <=> 2-trans-Dodecenoyl-CoA. Lauroyl-CoA + FAD <=> 2-trans-Dodecenoyl-CoA + FADH2 (R03857, EC 1.3.8.7). Catalysed by acyl-CoA dehydrogenase: FMM02_03050, FMM02_10735.
10. 2-trans-Dodecenoyl-CoA <=> (S)-3-Hydroxydodecanoyl-CoA. (S)-3-Hydroxydodecanoyl-CoA <=> 2-trans-Dodecenoyl-CoA + H2O (R04170, EC 4.2.1.17). Catalysed by enoyl-CoA hydratase: FMM02_08475.
11. (S)-3-Hydroxydodecanoyl-CoA <=> 3-Oxododecanoyl-CoA. (S)-3-Hydroxydodecanoyl-CoA + NAD+ <=> 3-Oxododecanoyl-CoA + NADH + H+ (R04741, EC 1.1.1.35). Catalysed by 3-hydroxyacyl-CoA dehydrogenase: FMM02_03035.
12. 3-Oxododecanoyl-CoA <=> Decanoyl-CoA + Acetyl-CoA. Decanoyl-CoA + Acetyl-CoA <=> CoA + 3-Oxododecanoyl-CoA (R04742, EC 2.3.1.16). Catalysed by acetyl-CoA acyltransferase: FMM02_06920, FMM02_09825.
13. Decanoyl-CoA <=> trans-Dec-2-enoyl-CoA. Decanoyl-CoA + FAD <=> trans-Dec-2-enoyl-CoA + FADH2 (R04754, EC 1.3.8.7). Catalysed by acyl-CoA dehydrogenase: FMM02_03050, FMM02_10735.
14. trans-Dec-2-enoyl-CoA <=> (S)-Hydroxydecanoyl-CoA. (S)-Hydroxydecanoyl-CoA <=> trans-Dec-2-enoyl-CoA + H2O (R04744, EC 4.2.1.17). Catalysed by enoyl-CoA hydratase: FMM02_08475.
15. (S)-Hydroxydecanoyl-CoA <=> 3-Oxodecanoyl-CoA. (S)-Hydroxydecanoyl-CoA + NAD+ <=> 3-Oxodecanoyl-CoA + NADH + H+ (R04743, EC 1.1.1.35). Catalysed by 3-hydroxyacyl-CoA dehydrogenase: FMM02_03035.
16. 3-Oxodecanoyl-CoA <=> Octanoyl-CoA + Acetyl-CoA. Octanoyl-CoA + Acetyl-CoA <=> CoA + 3-Oxodecanoyl-CoA (R03778, EC 2.3.1.16). Catalysed by acetyl-CoA acyltransferase: FMM02_06920, FMM02_09825.
17. Octanoyl-CoA <=> trans-Oct-2-enoyl-CoA. Octanoyl-CoA + FAD <=> trans-Oct-2-enoyl-CoA + FADH2 (R03777, EC 1.3.8.7). Catalysed by acyl-CoA dehydrogenase: FMM02_03050, FMM02_10735.
18. trans-Oct-2-enoyl-CoA <=> (S)-3-Hydroxyoctanoyl-CoA. (S)-3-Hydroxyoctanoyl-CoA <=> trans-Oct-2-enoyl-CoA + H2O (R04746, EC 4.2.1.17). Catalysed by enoyl-CoA hydratase: FMM02_08475.
19. (S)-3-Hydroxyoctanoyl-CoA <=> 3-Oxooctanoyl-CoA. (S)-3-Hydroxyoctanoyl-CoA + NAD+ <=> 3-Oxooctanoyl-CoA + NADH + H+ (R04745, EC 1.1.1.35). Catalysed by 3-hydroxyacyl-CoA dehydrogenase: FMM02_03035.
20. 3-Oxooctanoyl-CoA <=> Hexanoyl-CoA + Acetyl-CoA. Hexanoyl-CoA + Acetyl-CoA <=> CoA + 3-Oxooctanoyl-CoA (R04747, EC 2.3.1.16). Catalysed by acetyl-CoA acyltransferase: FMM02_06920, FMM02_09825.
21. Hexanoyl-CoA <=> trans-Hex-2-enoyl-CoA. Hexanoyl-CoA + FAD <=> trans-Hex-2-enoyl-CoA + FADH2 (R04751, EC 1.3.8.7). Catalysed by acyl-CoA dehydrogenase: FMM02_03050, FMM02_10735.
22. trans-Hex-2-enoyl-CoA <=> (S)-Hydroxyhexanoyl-CoA. (S)-Hydroxyhexanoyl-CoA <=> trans-Hex-2-enoyl-CoA + H2O (R04749, EC 4.2.1.17). Catalysed by enoyl-CoA hydratase: FMM02_08475.
23. (S)-Hydroxyhexanoyl-CoA <=> 3-Oxohexanoyl-CoA. (S)-Hydroxyhexanoyl-CoA + NAD+ <=> 3-Oxohexanoyl-CoA + NADH + H+ (R04748, EC 1.1.1.35). Catalysed by 3-hydroxyacyl-CoA dehydrogenase: FMM02_03035.
24. 3-Oxohexanoyl-CoA <=> Butanoyl-CoA + Acetyl-CoA. Acetyl-CoA + Butanoyl-CoA <=> CoA + 3-Oxohexanoyl-CoA (R01177, EC 2.3.1.16, 2.3.1.9). Catalysed by acetyl-CoA C-acetyltransferase: FMM02_06920, FMM02_08985, FMM02_09825.
25. Butanoyl-CoA <=> Crotonoyl-CoA. Butanoyl-CoA + FAD <=> FADH2 + Crotonoyl-CoA (R01175, EC 1.3.8.7). Catalysed by acyl-CoA dehydrogenase: FMM02_03050, FMM02_10735.
26. Crotonoyl-CoA <=> (S)-3-Hydroxybutanoyl-CoA. (S)-3-Hydroxybutanoyl-CoA <=> Crotonoyl-CoA + H2O (R03026, EC 4.2.1.17). Catalysed by enoyl-CoA hydratase: FMM02_08475.
27. (S)-3-Hydroxybutanoyl-CoA <=> Acetoacetyl-CoA. (S)-3-Hydroxybutanoyl-CoA + NAD+ <=> Acetoacetyl-CoA + NADH + H+ (R01975, EC 1.1.1.35). Catalysed by 3-hydroxyacyl-CoA dehydrogenase: FMM02_03035.
28. Acetoacetyl-CoA <=> Acetyl-CoA. 2 Acetyl-CoA <=> CoA + Acetoacetyl-CoA (R00238, EC 2.3.1.16, 2.3.1.9). Catalysed by acetyl-CoA C-acetyltransferase: FMM02_06920, FMM02_08985, FMM02_09825.

Reaction sequence 3
1. Acetyl-CoA + Oxaloacetate <=> Citrate. Citrate + CoA <=> Acetyl-CoA + H2O + Oxaloacetate (R00351, EC 2.3.3.1). Catalysed by citrate synthase: FMM02_10385.
2. Citrate <=> Isocitrate. Citrate <=> cis-Aconitate + H2O (R01325, EC 4.2.1.3). Catalysed by aconitate hydratase A / 2-methylisocitrate dehydratase: acnA (FMM02_04915). Then: Isocitrate <=> cis-Aconitate + H2O (R01900, EC 4.2.1.3). Catalysed by aconitate hydratase A / 2-methylisocitrate dehydratase: acnA. Alternatively: Citrate <=> Isocitrate (R01324, EC 4.2.1.3). Catalysed by aconitate hydratase A / 2-methylisocitrate dehydratase: acnA.
3. Isocitrate <=> 2-Oxoglutarate. Isocitrate + NADP+ <=> Oxalosuccinate + NADPH + H+ (R01899, EC 1.1.1.42). Catalysed by isocitrate dehydrogenase: FMM02_00825. Then: Oxalosuccinate <=> 2-Oxoglutarate + CO2 (R00268, EC 1.1.1.42). Catalysed by isocitrate dehydrogenase: FMM02_00825. Alternatively: Isocitrate + NADP+ <=> 2-Oxoglutarate + CO2 + NADPH + H+ (R00267, EC 1.1.1.42). Catalysed by isocitrate dehydrogenase: FMM02_00825.
4. 2-Oxoglutarate + Enzyme N6-(lipoyl)lysine => [Dihydrolipoyllysine-residue succinyltransferase] S-succinyldihydrolipoyllysine. 2-Oxoglutarate + Thiamin diphosphate <=> 3-Carboxy-1-hydroxypropyl-ThPP + CO2 (R00621, EC 1.2.4.2). Catalysed by 2-oxoglutarate dehydrogenase E1 component: FMM02_03605. Then: 3-Carboxy-1-hydroxypropyl-ThPP + Enzyme N6-(lipoyl)lysine <=> [Dihydrolipoyllysine-residue succinyltransferase] S-succinyldihydrolipoyllysine + Thiamin diphosphate (R03316, EC 1.2.4.2). Catalysed by 2-oxoglutarate dehydrogenase E1 component: FMM02_03605. Alternatively: 2-Oxoglutarate + Enzyme N6-(lipoyl)lysine <=> [Dihydrolipoyllysine-residue succinyltransferase] S-succinyldihydrolipoyllysine + CO2 (R01700, EC 1.2.4.2). Catalysed by 2-oxoglutarate dehydrogenase E1 component: FMM02_03605.
5. [Dihydrolipoyllysine-residue succinyltransferase] S-succinyldihydrolipoyllysine => Succinyl-CoA + Enzyme N6-(dihydrolipoyl)lysine. Succinyl-CoA + Enzyme N6-(dihydrolipoyl)lysine <=> CoA + [Dihydrolipoyllysine-residue succinyltransferase] S-succinyldihydrolipoyllysine (R02570, EC 2.3.1.61). Catalysed by 2-oxoglutarate dehydrogenase E2 component (dihydrolipoamide succinyltransferase): FMM02_02405, odhB (FMM02_03600).
6. Enzyme N6-(dihydrolipoyl)lysine <=> Enzyme N6-(lipoyl)lysine. Enzyme N6-(dihydrolipoyl)lysine + NAD+ <=> Enzyme N6-(lipoyl)lysine + NADH + H+ (R07618, EC 1.8.1.4). Catalysed by dihydrolipoyl dehydrogenase: lpdA (FMM02_03470), lpdA (FMM02_03595).
  Alternative to steps 4-5: 2-Oxoglutarate <=> Succinyl-CoA. 2 Reduced ferredoxin + Succinyl-CoA + CO2 + 2 H+ <=> 2 Oxidized ferredoxin + 2-Oxoglutarate + CoA (R01197, EC 1.2.7.11, 1.2.7.3). Catalysed by 2-oxoglutarate/2-oxoacid ferredoxin oxidoreductase subunit alpha: FMM02_08735; 2-oxoglutarate/2-oxoacid ferredoxin oxidoreductase subunit beta: FMM02_08740.
7. Succinyl-CoA <=> Succinate. ATP + Succinate + CoA <=> ADP + Orthophosphate + Succinyl-CoA (R00405, EC 6.2.1.5). Catalysed by succinyl-CoA synthetase alpha subunit: sucD (FMM02_03610); succinyl-CoA synthetase beta subunit: sucC (FMM02_05105).
8. Succinate <=> Fumarate. Quinone + Succinate <=> Hydroquinone + Fumarate (R02164, EC 1.3.5.1). Catalysed by succinate dehydrogenase flavoprotein subunit: FMM02_04380; succinate dehydrogenase iron-sulfur subunit: FMM02_03640; succinate dehydrogenase cytochrome b subunit: sdhC (FMM02_04390); succinate dehydrogenase membrane anchor subunit: sdhD (FMM02_04385).
9. Fumarate <=> (S)-Malate. (S)-Malate <=> Fumarate + H2O (R01082, EC 4.2.1.2). Catalysed by fumarate hydratase, class II: fumC (FMM02_04940).
10. (S)-Malate <=> Oxaloacetate. (S)-Malate + NAD+ <=> Oxaloacetate + NADH + H+ (R00342, EC 1.1.1.37). Catalysed by malate dehydrogenase: mdh (FMM02_03615).

Reaction sequence 4
1. 5-Phospho-alpha-D-ribose 1-diphosphate + L-Glutamine <=> 5-Phosphoribosylamine. 5-Phosphoribosylamine + Diphosphate + L-Glutamate <=> L-Glutamine + 5-Phospho-alpha-D-ribose 1-diphosphate + H2O (R01072, EC 2.4.2.14). Catalysed by amidophosphoribosyltransferase: FMM02_09180.
2. 5-Phosphoribosylamine <=> 5'-Phosphoribosylglycinamide. ATP + 5-Phosphoribosylamine + Glycine <=> ADP + Orthophosphate + 5'-Phosphoribosylglycinamide (R04144, EC 6.3.4.13). Catalysed by phosphoribosylamine---glycine ligase: purD (FMM02_07085).
3. 5'-Phosphoribosylglycinamide <=> 5'-Phosphoribosyl-N-formylglycinamide. 10-Formyltetrahydrofolate + 5'-Phosphoribosylglycinamide <=> Tetrahydrofolate + 5'-Phosphoribosyl-N-formylglycinamide (R04325, EC 2.1.2.2). Catalysed by phosphoribosylglycinamide formyltransferase 1: FMM02_10055. Alternatively: Formate + ATP + 5'-Phosphoribosylglycinamide <=> ADP + Orthophosphate + 5'-Phosphoribosyl-N-formylglycinamide (R06974, EC 6.3.1.21). Catalysed by phosphoribosylglycinamide formyltransferase 2: purT (FMM02_06730).
4. 5'-Phosphoribosyl-N-formylglycinamide <=> 2-(Formamido)-N1-(5'-phosphoribosyl)acetamidine. ATP + 5'-Phosphoribosyl-N-formylglycinamide + L-Glutamine + H2O <=> ADP + Orthophosphate + 2-(Formamido)-N1-(5'-phosphoribosyl)acetamidine + L-Glutamate (R04463, EC 6.3.5.3). Catalysed by phosphoribosylformylglycinamidine synthase subunit PurS: purS (FMM02_03070); phosphoribosylformylglycinamidine synthase subunit PurQ / glutaminase: purQ (FMM02_03075); phosphoribosylformylglycinamidine synthase subunit PurL: purL (FMM02_03835).
5. 2-(Formamido)-N1-(5'-phosphoribosyl)acetamidine <=> Aminoimidazole ribotide. ATP + 2-(Formamido)-N1-(5'-phosphoribosyl)acetamidine <=> ADP + Orthophosphate + Aminoimidazole ribotide (R04208, EC 6.3.3.1). Catalysed by phosphoribosylformylglycinamidine cyclo-ligase: FMM02_10060.
6. Aminoimidazole ribotide <=> 5-Carboxyamino-1-(5-phospho-D-ribosyl)imidazole. ATP + Aminoimidazole ribotide + HCO3- <=> ADP + Orthophosphate + 5-Carboxyamino-1-(5-phospho-D-ribosyl)imidazole (R07404, EC 6.3.4.18). Catalysed by 5-(carboxyamino)imidazole ribonucleotide synthase: FMM02_06665.
7. 5-Carboxyamino-1-(5-phospho-D-ribosyl)imidazole <=> 1-(5-Phospho-D-ribosyl)-5-amino-4-imidazolecarboxylate (R07405, EC 5.4.99.18). Catalysed by 5-(carboxyamino)imidazole ribonucleotide mutase: purE (FMM02_06670).
8. 1-(5-Phospho-D-ribosyl)-5-amino-4-imidazolecarboxylate <=> 1-(5'-Phosphoribosyl)-5-amino-4-(N-succinocarboxamide)-imidazole. ATP + 1-(5-Phospho-D-ribosyl)-5-amino-4-imidazolecarboxylate + L-Aspartate <=> ADP + Orthophosphate + 1-(5'-Phosphoribosyl)-5-amino-4-(N-succinocarboxamide)-imidazole (R04591, EC 6.3.2.6). Catalysed by phosphoribosylaminoimidazole-succinocarboxamide synthase: FMM02_01835.
9. 1-(5'-Phosphoribosyl)-5-amino-4-(N-succinocarboxamide)-imidazole <=> 1-(5'-Phosphoribosyl)-5-amino-4-imidazolecarboxamide. 1-(5'-Phosphoribosyl)-5-amino-4-(N-succinocarboxamide)-imidazole <=> Fumarate + 1-(5'-Phosphoribosyl)-5-amino-4-imidazolecarboxamide (R04559, EC 4.3.2.2). Catalysed by adenylosuccinate lyase: FMM02_02510.
10. 1-(5'-Phosphoribosyl)-5-amino-4-imidazolecarboxamide <=> 1-(5'-Phosphoribosyl)-5-formamido-4-imidazolecarboxamide. 10-Formyltetrahydrofolate + 1-(5'-Phosphoribosyl)-5-amino-4-imidazolecarboxamide <=> Tetrahydrofolate + 1-(5'-Phosphoribosyl)-5-formamido-4-imidazolecarboxamide (R04560, EC 2.1.2.3). Catalysed by phosphoribosylaminoimidazolecarboxamide formyltransferase / IMP cyclohydrolase: purH (FMM02_05780).
11. 1-(5'-Phosphoribosyl)-5-formamido-4-imidazolecarboxamide <=> IMP. IMP + H2O <=> 1-(5'-Phosphoribosyl)-5-formamido-4-imidazolecarboxamide (R01127, EC 3.5.4.10). Catalysed by phosphoribosylaminoimidazolecarboxamide formyltransferase / IMP cyclohydrolase: purH.

Reaction sequence 5
1. L-Aspartate <=> 4-Phospho-L-aspartate. ATP + L-Aspartate <=> ADP + 4-Phospho-L-aspartate (R00480, EC 2.7.2.4). Catalysed by aspartate kinase: FMM02_04235.
2. 4-Phospho-L-aspartate <=> L-Aspartate 4-semialdehyde. L-Aspartate 4-semialdehyde + Orthophosphate + NADP+ <=> 4-Phospho-L-aspartate + NADPH + H+ (R02291, EC 1.2.1.11). Catalysed by aspartate-semialdehyde dehydrogenase: FMM02_01500.
3. L-Aspartate 4-semialdehyde <=> (2S,4S)-4-Hydroxy-2,3,4,5-tetrahydrodipicolinate. L-Aspartate 4-semialdehyde + Pyruvate <=> (2S,4S)-4-Hydroxy-2,3,4,5-tetrahydrodipicolinate + H2O (R10147, EC 4.3.3.7). Catalysed by 4-hydroxy-tetrahydrodipicolinate synthase: FMM02_10115.
4. (2S,4S)-4-Hydroxy-2,3,4,5-tetrahydrodipicolinate <=> 2,3,4,5-Tetrahydrodipicolinate. 2,3,4,5-Tetrahydrodipicolinate + NAD+ + H2O <=> (2S,4S)-4-Hydroxy-2,3,4,5-tetrahydrodipicolinate + NADH + H+ (R04198, EC 1.17.1.8). Catalysed by 4-hydroxy-tetrahydrodipicolinate reductase: FMM02_02320. Alternatively: 2,3,4,5-Tetrahydrodipicolinate + NADP+ + H2O <=> (2S,4S)-4-Hydroxy-2,3,4,5-tetrahydrodipicolinate + NADPH + H+ (R04199, EC 1.17.1.8). Catalysed by 4-hydroxy-tetrahydrodipicolinate reductase: FMM02_02320.
5. 2,3,4,5-Tetrahydrodipicolinate <=> N-Succinyl-2-L-amino-6-oxoheptanedioate. Succinyl-CoA + 2,3,4,5-Tetrahydrodipicolinate + H2O <=> CoA + N-Succinyl-2-L-amino-6-oxoheptanedioate (R04365, EC 2.3.1.117). Catalysed by 2,3,4,5-tetrahydropyridine-2,6-dicarboxylate N-succinyltransferase: dapD (FMM02_05345).
6. N-Succinyl-2-L-amino-6-oxoheptanedioate <=> N-Succinyl-LL-2,6-diaminoheptanedioate. N-Succinyl-LL-2,6-diaminoheptanedioate + 2-Oxoglutarate <=> N-Succinyl-2-L-amino-6-oxoheptanedioate + L-Glutamate (R04475, EC 2.6.1.17). Catalysed by acetylornithine/N-succinyldiaminopimelate aminotransferase: FMM02_09340; N-succinyldiaminopimelate aminotransferase: FMM02_10745.
7. N-Succinyl-LL-2,6-diaminoheptanedioate <=> LL-2,6-Diaminoheptanedioate. N-Succinyl-LL-2,6-diaminoheptanedioate + H2O <=> Succinate + LL-2,6-Diaminoheptanedioate (R02734, EC 3.5.1.18). Catalysed by succinyl-diaminopimelate desuccinylase: dapE (FMM02_01740).
8. LL-2,6-Diaminoheptanedioate <=> meso-2,6-Diaminoheptanedioate (R02735, EC 5.1.1.7). Catalysed by diaminopimelate epimerase: FMM02_01555.
9. meso-2,6-Diaminoheptanedioate <=> L-Lysine. meso-2,6-Diaminoheptanedioate <=> L-Lysine + CO2 (R00451, EC 4.1.1.20). Catalysed by diaminopimelate decarboxylase: lysA (FMM02_02505).

Reaction sequence 6
1. ADP <=> dADP. dADP + Thioredoxin disulfide + H2O <=> Thioredoxin + ADP (R02017, EC 1.17.4.1). Catalysed by ribonucleoside-diphosphate reductase alpha chain: FMM02_04545; ribonucleoside-diphosphate reductase beta chain: FMM02_04565.
2. dADP <=> dATP. ATP + dADP <=> ADP + dATP (R01137, EC 2.7.4.6). Catalysed by nucleoside-diphosphate kinase: FMM02_10030.
3. New starting compound: GDP <=> dGDP. dGDP + Thioredoxin disulfide + H2O <=> GDP + Thioredoxin (R02019, EC 1.17.4.1). Catalysed by ribonucleoside-diphosphate reductase alpha chain: FMM02_04545; ribonucleoside-diphosphate reductase beta chain: FMM02_04565.
4. dGDP <=> dGTP. ATP + dGDP <=> ADP + dGTP (R01857, EC 2.7.4.6). Catalysed by nucleoside-diphosphate kinase: FMM02_10030.
5. New starting compound: CDP <=> dCDP. dCDP + Thioredoxin disulfide + H2O <=> Thioredoxin + CDP (R02024, EC 1.17.4.1). Catalysed by ribonucleoside-diphosphate reductase alpha chain: FMM02_04545; ribonucleoside-diphosphate reductase beta chain: FMM02_04565.
6. dCDP <=> dCTP. ATP + dCDP <=> ADP + dCTP (R02326, EC 2.7.4.6). Catalysed by nucleoside-diphosphate kinase: FMM02_10030.
7. New starting compound: UDP <=> dUDP. dUDP + Thioredoxin disulfide + H2O <=> Thioredoxin + UDP (R02018, EC 1.17.4.1). Catalysed by ribonucleoside-diphosphate reductase alpha chain: FMM02_04545; ribonucleoside-diphosphate reductase beta chain: FMM02_04565.
8. dUDP <=> dUTP. ATP + dUDP <=> ADP + dUTP (R02331, EC 2.7.4.6). Catalysed by nucleoside-diphosphate kinase: FMM02_10030.

Reaction sequence 7
1. Oxaloacetate <=> Phosphoenolpyruvate. ATP + Oxaloacetate <=> ADP + Phosphoenolpyruvate + CO2 (R00341, EC 4.1.1.49). Catalysed by phosphoenolpyruvate carboxykinase (ATP): FMM02_09945.
2. Phosphoenolpyruvate <=> 2-Phospho-D-glycerate. 2-Phospho-D-glycerate <=> Phosphoenolpyruvate + H2O (R00658, EC 4.2.1.11). Catalysed by enolase 1/2/3: FMM02_00265.
3. 2-Phospho-D-glycerate <=> 3-Phospho-D-glycerate (R01518, EC 5.4.2.11). Catalysed by 2,3-bisphosphoglycerate-dependent phosphoglycerate mutase: gpmA (FMM02_06680).
4. 3-Phospho-D-glycerate <=> 3-Phospho-D-glyceroyl phosphate. ATP + 3-Phospho-D-glycerate <=> ADP + 3-Phospho-D-glyceroyl phosphate (R01512, EC 2.7.2.3). Catalysed by phosphoglycerate kinase: FMM02_10220.
5. 3-Phospho-D-glyceroyl phosphate <=> D-Glyceraldehyde 3-phosphate. D-Glyceraldehyde 3-phosphate + Orthophosphate + NAD+ <=> 3-Phospho-D-glyceroyl phosphate + NADH + H+ (R01061, EC 1.2.1.12). Catalysed by glyceraldehyde 3-phosphate dehydrogenase (phosphorylating): gap (FMM02_10215).
6. D-Glyceraldehyde 3-phosphate <=> Glycerone phosphate (R01015, EC 5.3.1.1). Catalysed by triosephosphate isomerase (TIM): FMM02_10415.
7. Glycerone phosphate + D-Glyceraldehyde 3-phosphate <=> D-Fructose 1,6-bisphosphate. D-Fructose 1,6-bisphosphate <=> Glycerone phosphate + D-Glyceraldehyde 3-phosphate (R01068, EC 4.1.2.13). Catalysed by fructose-bisphosphate aldolase, class I: FMM02_10235.
8. D-Fructose 1,6-bisphosphate <=> D-Fructose 6-phosphate. D-Fructose 1,6-bisphosphate + H2O <=> D-Fructose 6-phosphate + Orthophosphate (R00762, EC 3.1.3.11). Catalysed by fructose-1,6-bisphosphatase II / sedoheptulose-1,7-bisphosphatase: glpX (FMM02_07435).

Reaction sequence 8
1. D-Fructose 6-phosphate <=> D-Glucosamine 6-phosphate. L-Glutamine + D-Fructose 6-phosphate <=> L-Glutamate + D-Glucosamine 6-phosphate (R00768, EC 2.6.1.16). Catalysed by glutamine---fructose-6-phosphate transaminase (isomerizing): glmS (FMM02_02350).
2. D-Glucosamine 6-phosphate <=> alpha-D-Glucosamine 1-phosphate. alpha-D-Glucosamine 1-phosphate <=> D-Glucosamine 6-phosphate (R02060, EC 5.4.2.10). Catalysed by phosphoglucosamine mutase: FMM02_10815.

Name of this pathway: Metabolic pathways - Sphingomonas xanthus
KEGG pathway sxa01100
Class: Pathway map
